ATP-driven transport in an organism or community that the file does not name
Subsystem of SRR9220655.asm1 (Gibbons-Lab/2021_microbiome_course_data), a genome-scale metabolic model of an organism or community that the file does not name. It holds 11 reactions and 14 genes.
The model file names no subsystems; reactions are grouped by the subsystem or pathway that their identifiers have in BiGG, VMH, KEGG or MetaCyc, so a group may be only a fragment of its pathway.

reaction | equation | compartment | EC | gene rule | PMID
ARGabc: L-arginine transport via ABC system | L-Arginine [extracellular space] + ATP [cytosol] + H2O [cytosol] → ADP [cytosol] + L-Arginine [cytosol] + H+ [cytosol] + Phosphate [cytosol] | several | 3.6.3.21 | k141_13_2 or k141_1_28 or k141_1_29 or k141_20_43 or k141_36_17 or (k141_13_2 and k141_20_43 and k141_26_8) or (k141_20_42 and k141_20_43 and k141_20_44) | -
ASNabc: L-asparagine transport via ABC system | L-Asparagine [extracellular space] + ATP [cytosol] + H2O [cytosol] → ADP [cytosol] + L-Asparagine [cytosol] + H+ [cytosol] + Phosphate [cytosol] | several | - | k141_13_2 or k141_1_28 or k141_1_29 or k141_20_43 or k141_36_17 | -
GLYabc: Glycine transport via ABC system | ATP [cytosol] + Glycine [extracellular space] + H2O [cytosol] → ADP [cytosol] + Glycine [cytosol] + H+ [cytosol] + Phosphate [cytosol] | several | - | k141_13_2 or k141_1_28 or k141_1_29 or k141_20_43 or k141_36_17 | -
LYSabc: L-lysine transport via ABC system | ATP [cytosol] + H2O [cytosol] + L-Lysine [extracellular space] → ADP [cytosol] + H+ [cytosol] + L-Lysine [cytosol] + Phosphate [cytosol] | several | 3.6.3.21 | k141_13_2 or k141_1_28 or k141_1_29 or k141_1_30 or k141_20_43 or k141_36_17 | -
NAabc | ATP [cytosol] + H2O [cytosol] + Sodium [extracellular space] → ADP [cytosol] + H+ [cytosol] + Sodium [cytosol] + Phosphate [cytosol] | several | - | k141_19_16 or k141_47_128 | -
NO3abc | ATP [cytosol] + H2O [cytosol] + Nitrate [extracellular space] → ADP [cytosol] + H+ [cytosol] + Nitrate [cytosol] + Phosphate [cytosol] | several | - | k141_3_236 | -
PHEabc | ATP [cytosol] + H2O [cytosol] + L-Phenylalanine [extracellular space] → ADP [cytosol] + H+ [cytosol] + L-Phenylalanine [cytosol] + Phosphate [cytosol] | several | - | k141_13_2 or k141_1_28 or k141_1_29 or k141_20_43 or k141_36_17 | -
SERabc: L-serine transport via ABC system | ATP [cytosol] + H2O [cytosol] + L-Serine [extracellular space] → ADP [cytosol] + H+ [cytosol] + Phosphate [cytosol] + L-Serine [cytosol] | several | - | k141_13_2 or k141_1_28 or k141_1_29 or k141_20_43 or k141_36_17 | -
THRabc: L-threonine transport via ABC system | ATP [cytosol] + H2O [cytosol] + L-Threonine [extracellular space] → ADP [cytosol] + H+ [cytosol] + Phosphate [cytosol] + L-Threonine [cytosol] | several | - | k141_13_2 or k141_1_28 or k141_1_29 or k141_20_43 or k141_36_17 or (k141_34_118 and k141_9_79) | -
TRPabc | ATP [cytosol] + H2O [cytosol] + L-Tryptophan [extracellular space] → ADP [cytosol] + H+ [cytosol] + Phosphate [cytosol] + L-Tryptophan [cytosol] | several | - | k141_13_2 or k141_1_28 or k141_1_29 or k141_20_43 or k141_36_17 | -
TYRabc | ATP [cytosol] + H2O [cytosol] + L-Tyrosine [extracellular space] → ADP [cytosol] + H+ [cytosol] + Phosphate [cytosol] + L-Tyrosine [cytosol] | several | - | k141_13_2 or k141_1_28 or k141_1_29 or k141_20_43 or k141_36_17 | -